EMBL GEMs Atlantibacter hermannii NBRC 105704: Transport, extracellular
Organism: Atlantibacter hermannii NBRC 105704
64 reactions and 49 genes.
The model file names no subsystems; reactions are grouped by the subsystem or pathway that their identifiers have in BiGG, VMH, KEGG or MetaCyc, so a group may be only a fragment of its pathway.

reaction | equation | compartment | EC | gene rule | PMID
Acetoacetate transport via proton symport | Acetoacetate [extracellular space] + H+ [extracellular space] ⇌ Acetoacetate [cytosol] + H+ [cytosol] | several | - | I6G45_RS13615 | -
Acetaldehyde reversible transport | Acetaldehyde [extracellular space] ⇌ Acetaldehyde [cytosol] | several | - | none (spontaneous) | -
N-acetyl-D-mannosamine transport via PTS | Phosphoenolpyruvate [cytosol] + N-Acetyl-D-mannosamine [extracellular space] → N-Acetyl-D-mannosamine 6-phosphate [cytosol] + Pyruvate [cytosol] | several | - | manX and I6G45_RS11750 and I6G45_RS11755 and ptsH and ptsI | -
N-acetylneuraminate proton symport | N-Acetylneuraminate [extracellular space] + H+ [extracellular space] → N-Acetylneuraminate [cytosol] + H+ [cytosol] | several | - | I6G45_RS15585 | -
Adenine transport in via proton symport | Adenine [extracellular space] + H+ [extracellular space] → Adenine [cytosol] + H+ [cytosol] | several | - | I6G45_RS20830 | -
L alanine reversible transport via proton symport | L-Alanine [extracellular space] + H+ [extracellular space] ⇌ L-Alanine [cytosol] + H+ [cytosol] | several | - | cycA or I6G45_RS02330 | -
Aspartate transport via proton symport (2 H) | L-Aspartate [extracellular space] + 2 H+ [extracellular space] → L-Aspartate [cytosol] + 2 H+ [cytosol] | several | - | I6G45_RS19655 | -
L-asparate transport via proton symport (3 H) | L-Aspartate [extracellular space] + 3 H+ [extracellular space] → L-Aspartate [cytosol] + 3 H+ [cytosol] | several | - | I6G45_RS17740 or I6G45_RS12220 | -
Butyrate transport via proton symport, reversible | Butyrate (n-C4:0) [extracellular space] + H+ [extracellular space] ⇌ Butyrate (n-C4:0) [cytosol] + H+ [cytosol] | several | - | I6G45_RS13615 | -
Benzoate transport (diffusion) | Benzoate [extracellular space] ⇌ Benzoate [cytosol] | several | - | none (spontaneous) | -
Lysine/Cadaverine antiporter | 1,5-Diaminopentane [cytosol] + H+ [extracellular space] + L-Lysine [extracellular space] → H+ [cytosol] + L-Lysine [cytosol] + 1,5-Diaminopentane [extracellular space] | several | - | cadB | -
Choline transport via proton symport | Choline [extracellular space] + H+ [extracellular space] ⇌ Choline [cytosol] + H+ [cytosol] | several | - | I6G45_RS04630 | -
CO2 transporter via diffusion | CO2 [extracellular space] ⇌ CO2 [cytosol] | several | - | none (spontaneous) | -
Deoxyadenosine transport in via proton symport | Deoxyadenosine [extracellular space] + H+ [extracellular space] → Deoxyadenosine [cytosol] + H+ [cytosol] | several | - | I6G45_RS16700 or I6G45_RS14265 | -
Deoxycytidine transport in via proton symport | Deoxycytidine [extracellular space] + H+ [extracellular space] → Deoxycytidine [cytosol] + H+ [cytosol] | several | - | I6G45_RS16700 or I6G45_RS14265 | -
Deoxyguanosine transport in via proton symport | Deoxyguanosine [extracellular space] + H+ [extracellular space] → Deoxyguanosine [cytosol] + H+ [cytosol] | several | - | I6G45_RS16700 | -
Deoxyinosine transport in via proton symport | Deoxyinosine [extracellular space] + H+ [extracellular space] → Deoxyinosine [cytosol] + H+ [cytosol] | several | - | I6G45_RS16700 | -
D lactate transport via proton symport | H+ [extracellular space] + D-Lactate [extracellular space] ⇌ H+ [cytosol] + D-Lactate [cytosol] | several | - | lldP | -
Deoxyuridine transport in via proton symport | Deoxyuridine [extracellular space] + H+ [extracellular space] → Deoxyuridine [cytosol] + H+ [cytosol] | several | - | I6G45_RS16700 or I6G45_RS14265 | -
Formate transport via diffusion | Formate [extracellular space] ⇌ Formate [cytosol] | several | - | WP_080775937.1 | -
Fructose transport via PEP:Pyr PTS (f6p generating) | Phosphoenolpyruvate [cytosol] + D-Fructose [extracellular space] → D-Fructose 6-phosphate [cytosol] + Pyruvate [cytosol] | several | - | manX and I6G45_RS11750 and I6G45_RS11755 and ptsH and ptsI | -
Fumarate transport via proton symport (2 H) | Fumarate [extracellular space] + 2 H+ [extracellular space] → Fumarate [cytosol] + 2 H+ [cytosol] | several | - | I6G45_RS19655 | -
Fumarate transport via proton symport (3 H) | Fumarate [extracellular space] + 3 H+ [extracellular space] → Fumarate [cytosol] + 3 H+ [cytosol] | several | - | dcuC or I6G45_RS17740 or I6G45_RS12220 | -
D-glucose transport in via proton symport | D-Glucose [extracellular space] + H+ [extracellular space] → D-Glucose [cytosol] + H+ [cytosol] | several | - | I6G45_RS02855 or I6G45_RS19870 | -
Glyceraldehyde facilitated diffusion | D-Glyceraldehyde [extracellular space] ⇌ D-Glyceraldehyde [cytosol] | several | - | I6G45_RS21285 | -
Glycolate transport via proton symport, reversible | Glycolate [extracellular space] + H+ [extracellular space] ⇌ Glycolate [cytosol] + H+ [cytosol] | several | - | lldP | -
Glycerol transport via channel | Glycerol [cytosol] ⇌ Glycerol [extracellular space] | several | - | I6G45_RS21285 | -
Glycine reversible transport via proton symport | Glycine [extracellular space] + H+ [extracellular space] ⇌ Glycine [cytosol] + H+ [cytosol] | several | - | cycA or I6G45_RS02330 | -
Guanosine transport in via proton symport | Guanosine [extracellular space] + H+ [extracellular space] → Guanosine [cytosol] + H+ [cytosol] | several | - | I6G45_RS16700 | -
Guanine reversible transport via proton symport | Guanine [extracellular space] + H+ [extracellular space] → Guanine [cytosol] + H+ [cytosol] | several | - | I6G45_RS20830 | -
H2O transport via diffusion | H2O [extracellular space] ⇌ H2O [cytosol] | several | - | none (spontaneous) | -
H2St | Hydrogen sulfide [extracellular space] ⇌ Hydrogen sulfide [cytosol] | several | - | none (spontaneous) | -
Indole transport via proton symport, reversible | H+ [extracellular space] + Indole [extracellular space] ⇌ H+ [cytosol] + Indole [cytosol] | several | - | mtr | -
Potassium reversible transport  via proton symport | H+ [extracellular space] + Potassium [extracellular space] → H+ [cytosol] + Potassium [cytosol] | several | - | WP_002437837.1 or trkH | -
L lactate reversible transport via proton symport | H+ [extracellular space] + L-Lactate [extracellular space] ⇌ H+ [cytosol] + L-Lactate [cytosol] | several | - | lldP | -
L lysine reversible transport via proton symport | H+ [extracellular space] + L-Lysine [extracellular space] → H+ [cytosol] + L-Lysine [cytosol] | several | - | I6G45_RS13235 | -
Malate transport via proton symport (2 H) | 2 H+ [extracellular space] + L-Malate [extracellular space] → 2 H+ [cytosol] + L-Malate [cytosol] | several | - | I6G45_RS19655 | -
Alpha ketoglutaratemalate transporter | 2-Oxoglutarate [cytosol] + L-Malate [extracellular space] ⇌ L-Malate [cytosol] + 2-Oxoglutarate [extracellular space] | several | - | WP_002438202.1 | -
2 oxoglutarate reversible transport via symport | 2-Oxoglutarate [extracellular space] + H+ [extracellular space] ⇌ 2-Oxoglutarate [cytosol] + H+ [cytosol] | several | - | WP_002438202.1 | -
Malate transport via proton symport (3 H) | 3 H+ [extracellular space] + L-Malate [extracellular space] → 3 H+ [cytosol] + L-Malate [cytosol] | several | - | I6G45_RS17740 or I6G45_RS12220 | -
Maltopentaose transport via ABC system | ATP [cytosol] + H2O [cytosol] + Maltopentaose [extracellular space] → ADP [cytosol] + H+ [cytosol] + Maltopentaose [cytosol] + Phosphate [cytosol] | several | - | I6G45_RS00885 and malK and malE and malF and malG | -
Maltotetraose transport via ABC system | ATP [cytosol] + H2O [cytosol] + Maltotetraose [extracellular space] → ADP [cytosol] + H+ [cytosol] + Maltotetraose [cytosol] + Phosphate [cytosol] | several | 3.6.3 | I6G45_RS00885 and malK and malE and malF and malG | -
Sodium proton antiporter  HNA is 11 | Sodium [cytosol] + H+ [extracellular space] → H+ [cytosol] + Sodium [extracellular space] | several | - | I6G45_RS01055 or chaA or WP_085949496.1 | -
Sodium proton antiporter (H:NA is 1.5) | 2 Sodium [cytosol] + 3 H+ [extracellular space] → 3 H+ [cytosol] + 2 Sodium [extracellular space] | several | - | nhaB | -
Ammonia reversible transport | Ammonium [extracellular space] ⇌ Ammonium [cytosol] | several | - | amtB (can also be spontaneous) | -
NMN permease | NMN [extracellular space] → NMN [cytosol] | several | - | pnuC | -
O2 transport  diffusion | O2 [extracellular space] ⇌ O2 [cytosol] | several | - | none (spontaneous) | -
Phosphate reversible transport via symport | H+ [extracellular space] + Phosphate [extracellular space] ⇌ H+ [cytosol] + Phosphate [cytosol] | several | - | pitA | -
Pantothenate sodium symporter | Sodium [extracellular space] + (R)-Pantothenate [extracellular space] ⇌ Sodium [cytosol] + (R)-Pantothenate [cytosol] | several | - | panF | -
L proline reversible transport via proton symport | H+ [extracellular space] + L-Proline [extracellular space] ⇌ H+ [cytosol] + L-Proline [cytosol] | several | - | proP | -
Na+/Proline-L symporter | Sodium [extracellular space] + L-Proline [extracellular space] → Sodium [cytosol] + L-Proline [cytosol] | several | - | putP | -
Putrescine/ornithine antiporter | Ornithine [cytosol] + Putrescine [extracellular space] ⇌ Putrescine [cytosol] + Ornithine [extracellular space] | several | - | potE | -
Putrescine transport in via proton symport, reversible | H+ [extracellular space] + Putrescine [extracellular space] → H+ [cytosol] + Putrescine [cytosol] | several | - | potE | -
L-serine via sodium symport | Sodium [extracellular space] + L-Serine [extracellular space] → Sodium [cytosol] + L-Serine [cytosol] | several | - | sstT | -
SO4t4 2 | 2 Sodium [extracellular space] + Sulfate [extracellular space] → 2 Sodium [cytosol] + Sulfate [cytosol] | several | - | I6G45_RS13905 | -
Spermidine transport out via proton antiport | Spermidine [cytosol] + H+ [extracellular space] → H+ [cytosol] + Spermidine [extracellular space] | several | - | I6G45_RS15395 | -
L-threonine  via sodium symport | Sodium [extracellular space] + L-Threonine [extracellular space] → Sodium [cytosol] + L-Threonine [cytosol] | several | - | sstT | -
Urea transport via facilitate diffusion | Urea [extracellular space] ⇌ Urea [cytosol] | several | - | I6G45_RS21285 | -
Uridine transport in via proton symport | H+ [extracellular space] + Uridine [extracellular space] → H+ [cytosol] + Uridine [cytosol] | several | - | I6G45_RS16700 or I6G45_RS14265 or I6G45_RS14325 | -
Xanthosine transport in via proton symport | H+ [extracellular space] + Xanthosine [extracellular space] ⇌ H+ [cytosol] + Xanthosine [cytosol] | several | - | I6G45_RS14325 | -
Citrate transport via succinate antiport | Succinate [cytosol] + Citrate [extracellular space] → Citrate [cytosol] + Succinate [extracellular space] | several | - | I6G45_RS04610 | -
Succinate transport via proton symport (2 H) | 2 H+ [extracellular space] + Succinate [extracellular space] → 2 H+ [cytosol] + Succinate [cytosol] | several | - | I6G45_RS19655 | -
Succinate transport via proton symport | H+ [extracellular space] + Succinate [extracellular space] ⇌ H+ [cytosol] + Succinate [cytosol] | several | - | WP_002438202.1 | -
Succintate transport via proton symport (3 H) | 3 H+ [extracellular space] + Succinate [extracellular space] → 3 H+ [cytosol] + Succinate [cytosol] | several | - | I6G45_RS17740 or I6G45_RS12220 | -